ubiquinol-10 biosynthesis (prokaryotic) in an organism or community that the file does not name
Subsystem of TRUNC_100 (petemeng/metagenomics-best-practices), a genome-scale metabolic model of an organism or community that the file does not name. It holds 12 reactions and 3 genes.

1. rxn03391 (rxn03391_c0), EC 2.1.1.201
   S-Adenosyl-L-methionine + 2-Hexaprenyl-6-methoxy-1,4-benzoquinone → H+ + S-Adenosyl-homocysteine + 2-Hexaprenyl-3-methyl-6-methoxy-1,4-benzoquinone  (cytosol)
   Genes: TRUNC_100__k141_40894_32

2. S-adenosyl-L-methionine:3-(all-trans-octaprenyl)benzene-1,2-diol 2-O-methyltransferase (rxn03395_c0), EC 2.1.1.222
   S-Adenosyl-L-methionine + 2-Octaprenyl-6-hydroxyphenol ⇌ H+ + S-Adenosyl-homocysteine + 2-Octaprenyl-6-methoxyphenol  (cytosol)
   Genes: TRUNC_100__k141_20443_12

3. S-adenosyl-L-methionine:2-nonaprenyl-3-methyl-5-hydroxy-6-methoxy-1,4-benzoquinone 3-O-methyltransferase (rxn05003_c0), EC 2.1.1.64
   S-Adenosyl-L-methionine + 3-Demethylubiquinone-9 ⇌ S-Adenosyl-homocysteine + Ubiquinone-9  (cytosol)
   Genes: TRUNC_100__k141_20443_12

4. 5-demethylubiquinone-8 methyltransferase (rxn08353_c0), EC 2.1.1.64
   S-Adenosyl-L-methionine + 2-Octaprenyl-3-methyl-5-hydroxy-6-methoxy-1,4-benzoquinol ⇌ H+ + S-Adenosyl-homocysteine + Ubiquinol-8  (cytosol)
   Genes: TRUNC_100__k141_20443_12

5. 3-demethylubiquinone-9 3-o-methyltransferase (rxn11946_c0), EC 2.1.1.64
   S-Adenosyl-L-methionine + 2-Octaprenyl-3-methyl-5-hydroxy-6-methoxy-1,4-benzoquinone ⇌ H+ + S-Adenosyl-homocysteine + Ubiquinone-8  (cytosol)
   Genes: TRUNC_100__k141_20443_12

6. S-adenosyl-L-methionine:3-polyprenylcatechol 1-O-methyltransferase (rxn14029_c0), EC 2.1.1.222
   S-Adenosyl-L-methionine + 3-Polyprenylcatechol ⇌ H+ + S-Adenosyl-homocysteine + 2-Polyprenyl-6-methoxyphenol  (cytosol)
   Genes: TRUNC_100__k141_20443_12

7. R08781 (rxn15785_c0), EC 2.1.1.64
   S-Adenosyl-L-methionine + 2-Polyprenyl-3-methyl-5-hydroxy-6-methoxy-1,4-benzoquinone ⇌ H+ + S-Adenosyl-homocysteine + Q  (cytosol)
   Genes: TRUNC_100__k141_20443_12

8. rxn03397_c0, EC 2.1.1.201
   S-Adenosyl-L-methionine + 2-Octaprenyl-6-methoxy-1,4-benzoquinone → H+ + S-Adenosyl-homocysteine + 2-Octaprenyl-3-methyl-6-methoxy-1,4-benzoquinone  (cytosol)
   Genes: TRUNC_100__k141_40894_32

9. rxn03894 (rxn03894_c0), EC 2.5.1.39
   4-Hydroxybenzoate + all-trans-Hexaprenyl diphosphate → H+ + PPi + 3-Hexaprenyl-4-hydroxybenzoate  (cytosol)
   Genes: TRUNC_100__k141_3608_22

10. solanesyl-diphosphate:4-hydroxybenzoate nonaprenyltransferase (rxn05034_c0), EC 2.5.1.39
   4-Hydroxybenzoate + Solanesyl diphosphate → H+ + PPi + Nonaprenyl-4-hydroxybenzoate  (cytosol)
   Genes: TRUNC_100__k141_3608_22

11. 2-Octaprenyl-6-methoxy-benzoquinol methylase (rxn09039_c0), EC 2.1.1.201
   S-Adenosyl-L-methionine + 2-Octaprenyl-6-methoxy-1,4-benzoquinol → H+ + S-Adenosyl-homocysteine + 2-Octaprenyl3-methyl-6-methoxy- 1,4-benzoquinol  (cytosol)
   Genes: TRUNC_100__k141_40894_32

12. R08774 (rxn15783_c0), EC 2.1.1.201
   S-Adenosyl-L-methionine + 2-Polyprenyl-6-methoxy-1,4-benzoquinone → H+ + S-Adenosyl-homocysteine + 2-Polyprenyl-3-methyl-6-methoxy-1,4-benzoquinone  (cytosol)
   Genes: TRUNC_100__k141_40894_32